Metabolic pathways - Yersinia enterocolitica WA (part 2 of 9)
KEGG pathway yew01100
Organism: Yersinia enterocolitica WA (Prokaryotes > Bacteria > Enterobacteria > Yersinia)
Projected from a reference pathway through KEGG orthologs, so not all of it need apply to this organism.

Citrate cycle (TCA cycle, Krebs cycle) (module M00009, complete in this genome):
Step 5: [Dihydrolipoyllysine-residue succinyltransferase] S-succinyldihydrolipoyllysine => Succinyl-CoA + Enzyme N6-(dihydrolipoyl)lysine. Succinyl-CoA + Enzyme N6-(dihydrolipoyl)lysine <=> CoA + [Dihydrolipoyllysine-residue succinyltransferase] S-succinyldihydrolipoyllysine (R02570, EC 2.3.1.61). Catalysed by 2-oxoglutarate dehydrogenase E2 component (dihydrolipoamide succinyltransferase): sucB (CH47_2303).
Step 6: Enzyme N6-(dihydrolipoyl)lysine <=> Enzyme N6-(lipoyl)lysine. Enzyme N6-(dihydrolipoyl)lysine + NAD+ <=> Enzyme N6-(lipoyl)lysine + NADH + H+ (R07618, EC 1.8.1.4). Catalysed by dihydrolipoyl dehydrogenase: lpdA (CH47_2783), CH47_3366.
Step 7: Succinyl-CoA <=> Succinate. ATP + Succinate + CoA <=> ADP + Orthophosphate + Succinyl-CoA (R00405, EC 6.2.1.5). Catalysed by succinyl-CoA synthetase alpha subunit: sucD (CH47_2301); succinyl-CoA synthetase beta subunit: sucC (CH47_2302).
Step 8: Succinate <=> Fumarate. Quinone + Succinate <=> Hydroquinone + Fumarate (R02164, EC 1.3.5.1). Catalysed by succinate dehydrogenase flavoprotein subunit: sdhA (CH47_2306); succinate dehydrogenase iron-sulfur subunit: sdhB (CH47_2305); succinate dehydrogenase cytochrome b subunit: sdhC (CH47_2308); succinate dehydrogenase membrane anchor subunit: sdhD (CH47_2307); succinate dehydrogenase flavoprotein subunit: frdA (CH47_3110); succinate dehydrogenase iron-sulfur subunit: frdB (CH47_3111); succinate dehydrogenase subunit C: frdC (CH47_3112); succinate dehydrogenase subunit D: frdD (CH47_3113).
Step 9: Fumarate <=> (S)-Malate. (S)-Malate <=> Fumarate + H2O (R01082, EC 4.2.1.2). Catalysed by fumarate hydratase, class I: fumA (CH47_2671), fumB (CH47_3695); fumarate hydratase, class II: fumC (CH47_1452).
Step 10: (S)-Malate <=> Oxaloacetate. (S)-Malate + NAD+ <=> Oxaloacetate + NADH + H+ (R00342, EC 1.1.1.37). Catalysed by malate dehydrogenase: mdh (CH47_3061).

Valine/isoleucine biosynthesis, pyruvate => valine / 2-oxobutanoate => isoleucine (module M00019, complete in this genome):
Step 1: Pyruvate <=> (S)-2-Acetolactate. (S)-2-Acetolactate + CO2 <=> 2 Pyruvate (R00226, EC 2.2.1.6). Catalysed by acetolactate synthase I/II/III large subunit: ilvB (CH47_1495), ilvB (CH47_2822), ilvB (CH47_3343), alsS (CH47_3715); acetolactate synthase I/III small subunit: ilvN (CH47_1496), ilvN (CH47_2821); acetolactate synthase II small subunit: ilvM (CH47_3342).
Step 2: (S)-2-Acetolactate <=> 3-Hydroxy-3-methyl-2-oxobutanoic acid (R05071, EC 1.1.1.86). Catalysed by ketol-acid reductoisomerase: ilvC (CH47_3336).
Step 3: 3-Hydroxy-3-methyl-2-oxobutanoic acid => (R)-2,3-Dihydroxy-3-methylbutanoate. (R)-2,3-Dihydroxy-3-methylbutanoate + NADP+ <=> 3-Hydroxy-3-methyl-2-oxobutanoic acid + NADPH + H+ (R04440, EC 1.1.1.86). Catalysed by ketol-acid reductoisomerase: ilvC.
Alternative to steps 2-3: (S)-2-Acetolactate => (R)-2,3-Dihydroxy-3-methylbutanoate. (R)-2,3-Dihydroxy-3-methylbutanoate + NADP+ <=> (S)-2-Acetolactate + NADPH + H+ (R04439, EC 1.1.1.86). Catalysed by ketol-acid reductoisomerase: ilvC.
Step 4: (R)-2,3-Dihydroxy-3-methylbutanoate <=> 3-Methyl-2-oxobutanoic acid. (R)-2,3-Dihydroxy-3-methylbutanoate <=> 3-Methyl-2-oxobutanoic acid + H2O (R04441, EC 4.2.1.9). Catalysed by dihydroxy-acid dehydratase: ilvD (CH47_3340).
Step 5: 3-Methyl-2-oxobutanoic acid <=> L-Valine. L-Valine + 2-Oxoglutarate <=> 3-Methyl-2-oxobutanoic acid + L-Glutamate (R01214, EC 2.6.1.42). Catalysed by branched-chain amino acid aminotransferase: ilvE (CH47_3341).
Step 6: New starting compound: 2-Oxobutanoate <=> (S)-2-Aceto-2-hydroxybutanoate. Pyruvate + 2-Oxobutanoate <=> (S)-2-Aceto-2-hydroxybutanoate + CO2 (R08648, EC 2.2.1.6). Catalysed by acetolactate synthase I/II/III large subunit: ilvB, alsS; acetolactate synthase I/III small subunit: ilvN; acetolactate synthase II small subunit: ilvM.
Step 7: (S)-2-Aceto-2-hydroxybutanoate <=> (R)-3-Hydroxy-3-methyl-2-oxopentanoate (R05069, EC 1.1.1.86). Catalysed by ketol-acid reductoisomerase: ilvC.
Step 8: (R)-3-Hydroxy-3-methyl-2-oxopentanoate => (R)-2,3-Dihydroxy-3-methylpentanoate. (R)-2,3-Dihydroxy-3-methylpentanoate + NADP+ <=> (R)-3-Hydroxy-3-methyl-2-oxopentanoate + NADPH + H+ (R05068, EC 1.1.1.86). Catalysed by ketol-acid reductoisomerase: ilvC.
Step 9: (R)-2,3-Dihydroxy-3-methylpentanoate <=> (S)-3-Methyl-2-oxopentanoic acid. (R)-2,3-Dihydroxy-3-methylpentanoate <=> (S)-3-Methyl-2-oxopentanoic acid + H2O (R05070, EC 4.2.1.9). Catalysed by dihydroxy-acid dehydratase: ilvD.
Step 10: (S)-3-Methyl-2-oxopentanoic acid <=> L-Isoleucine. L-Isoleucine + 2-Oxoglutarate <=> (S)-3-Methyl-2-oxopentanoic acid + L-Glutamate (R02199, EC 2.6.1.42). Catalysed by branched-chain amino acid aminotransferase: ilvE.

Methionine salvage pathway (module M00034, complete in this genome):
Step 1: L-Methionine <=> S-Adenosyl-L-methionine. Orthophosphate + Diphosphate + S-Adenosyl-L-methionine <=> ATP + L-Methionine + H2O (R00177, EC 2.5.1.6). Catalysed by S-adenosylmethionine synthetase: metK (CH47_132).
Step 2: S-Adenosyl-L-methionine <=> S-Adenosylmethioninamine. S-Adenosyl-L-methionine + H+ <=> S-Adenosylmethioninamine + CO2 (R00178, EC 4.1.1.50). Catalysed by S-adenosylmethionine decarboxylase: speD (CH47_2776).
Step 3: S-Adenosylmethioninamine <=> 5'-Methylthioadenosine. S-Adenosylmethioninamine + Putrescine <=> 5'-Methylthioadenosine + Spermidine (R01920, EC 2.5.1.16). Catalysed by spermidine synthase: speE (CH47_2775).
Step 4: 5'-Methylthioadenosine <=> 5-Methylthio-D-ribose. 5'-Methylthioadenosine + H2O <=> Adenine + 5-Methylthio-D-ribose (R01401, EC 3.2.2.9). Catalysed by adenosylhomocysteine nucleosidase: mtnN (CH47_2746).
Step 5: 5-Methylthio-D-ribose <=> S-Methyl-5-thio-D-ribose 1-phosphate. ATP + 5-Methylthio-D-ribose <=> ADP + S-Methyl-5-thio-D-ribose 1-phosphate (R04143, EC 2.7.1.100). Catalysed by 5-methylthioribose kinase: mtnK (CH47_2597).
Alternative to steps 4-5: 5'-Methylthioadenosine <=> S-Methyl-5-thio-D-ribose 1-phosphate. 5'-Methylthioadenosine + Orthophosphate <=> Adenine + S-Methyl-5-thio-D-ribose 1-phosphate (R01402, EC 2.4.2.28). Catalysed by purine-nucleoside/S-methyl-5'-thioadenosine phosphorylase / adenosine deaminase: CH47_2629.
Step 6: S-Methyl-5-thio-D-ribose 1-phosphate <=> S-Methyl-5-thio-D-ribulose 1-phosphate (R04420, EC 5.3.1.23). Catalysed by methylthioribose-1-phosphate isomerase: mtnA (CH47_2598).
Step 7: S-Methyl-5-thio-D-ribulose 1-phosphate <=> 2,3-Diketo-5-methylthiopentyl-1-phosphate. S-Methyl-5-thio-D-ribulose 1-phosphate <=> 2,3-Diketo-5-methylthiopentyl-1-phosphate + H2O (R07392, EC 4.2.1.109). Catalysed by methylthioribulose-1-phosphate dehydratase: mtnB (CH47_2601).
Step 8: 2,3-Diketo-5-methylthiopentyl-1-phosphate <=> 2-Hydroxy-3-keto-5-methylthiopentenyl-1-phosphate. Reaction R07393. No gene is listed for this step.
Step 9: 2-Hydroxy-3-keto-5-methylthiopentenyl-1-phosphate <=> 1,2-Dihydroxy-5-(methylthio)pent-1-en-3-one. Reaction R07394. No gene is listed for this step.
Alternative to steps 8-9: 2,3-Diketo-5-methylthiopentyl-1-phosphate <=> 1,2-Dihydroxy-5-(methylthio)pent-1-en-3-one. 2,3-Diketo-5-methylthiopentyl-1-phosphate + H2O <=> 1,2-Dihydroxy-5-(methylthio)pent-1-en-3-one + Orthophosphate (R07395, EC 3.1.3.77). Catalysed by enolase-phosphatase E1: mtnC (CH47_2600).
Step 10: 1,2-Dihydroxy-5-(methylthio)pent-1-en-3-one <=> 4-Methylthio-2-oxobutanoic acid. 1,2-Dihydroxy-5-(methylthio)pent-1-en-3-one + Oxygen <=> 4-Methylthio-2-oxobutanoic acid + Formate (R07364, EC 1.13.11.54). Catalysed by 1,2-dihydroxy-3-keto-5-methylthiopentene dioxygenase: mtnD (CH47_2599).
Step 11: 4-Methylthio-2-oxobutanoic acid <=> L-Methionine. 4-Methylthio-2-oxobutanoic acid + L-Glutamate <=> L-Methionine + 2-Oxoglutarate (R07396, EC 2.6.1.57). Catalysed by aromatic-amino-acid transaminase: tyrB (CH47_3950).

Heme biosynthesis, plants and bacteria, glutamate => heme (module M00121, complete in this genome):
Step 1: L-Glutamate <=> L-Glutamyl-tRNA(Glu). tRNA(Glu) + L-Glutamate + ATP <=> L-Glutamyl-tRNA(Glu) + Diphosphate + AMP (R05578, EC 6.1.1.17). Catalysed by glutamyl-tRNA synthetase: gltX (CH47_614).
Step 2: L-Glutamyl-tRNA(Glu) <=> (S)-4-Amino-5-oxopentanoate. L-Glutamyl-tRNA(Glu) + NADPH + H+ <=> (S)-4-Amino-5-oxopentanoate + tRNA(Glu) + NADP+ (R04109, EC 1.2.1.70). Catalysed by glutamyl-tRNA reductase: hemA (CH47_1783).
Step 3: (S)-4-Amino-5-oxopentanoate <=> 5-Aminolevulinate. 5-Aminolevulinate <=> (S)-4-Amino-5-oxopentanoate (R02272, EC 5.4.3.8). Catalysed by glutamate-1-semialdehyde 2,1-aminomutase: hemL (CH47_2751).
Step 4: 5-Aminolevulinate <=> Porphobilinogen. 2 5-Aminolevulinate <=> Porphobilinogen + 2 H2O (R00036, EC 4.2.1.24). Catalysed by porphobilinogen synthase: CH47_3222.
Step 5: Porphobilinogen <=> Hydroxymethylbilane. 4 Porphobilinogen + H2O <=> Hydroxymethylbilane + 4 Ammonia (R00084, EC 2.5.1.61). Catalysed by hydroxymethylbilane synthase: hemC (CH47_3295).
Step 6: Hydroxymethylbilane <=> Uroporphyrinogen III. Hydroxymethylbilane <=> Uroporphyrinogen III + H2O (R03165, EC 4.2.1.75). Catalysed by uroporphyrinogen-III synthase: CH47_3296.
Step 7: Uroporphyrinogen III <=> Coproporphyrinogen III. Uroporphyrinogen III <=> Coproporphyrinogen III + 4 CO2 (R03197, EC 4.1.1.37). Catalysed by uroporphyrinogen decarboxylase: hemE (CH47_3180).
Step 8: Coproporphyrinogen III <=> Protoporphyrinogen IX. Coproporphyrinogen III + Oxygen <=> Protoporphyrinogen IX + 2 CO2 + 2 H2O (R03220, EC 1.3.3.3). Catalysed by coproporphyrinogen III oxidase: hemF (CH47_581). Alternatively: Coproporphyrinogen III + 2 S-Adenosyl-L-methionine <=> Protoporphyrinogen IX + 2 CO2 + 2 L-Methionine + 2 5'-Deoxyadenosine (R06895, EC 1.3.98.3). Catalysed by oxygen-independent coproporphyrinogen III oxidase: hemN (CH47_3483).
Step 9: Protoporphyrinogen IX <=> Protoporphyrin. Protoporphyrinogen IX + 3 Quinone <=> Protoporphyrin + 3 Hydroquinone (R09489, EC 1.3.5.3). Catalysed by menaquinone-dependent protoporphyrinogen oxidase: hemG (CH47_3213).
Step 10: Protoporphyrin <=> Heme. Protoporphyrin + Fe2+ <=> Heme + 2 H+ (R00310, EC 4.98.1.1). Catalysed by protoporphyrin/coproporphyrin ferrochelatase: hemH (CH47_2463).

Histidine biosynthesis, PRPP => histidine (module M00026, complete in this genome):
Step 1: 5-Phospho-alpha-D-ribose 1-diphosphate <=> 1-(5-Phospho-D-ribosyl)-ATP. 1-(5-Phospho-D-ribosyl)-ATP + Diphosphate <=> ATP + 5-Phospho-alpha-D-ribose 1-diphosphate (R01071, EC 2.4.2.17). Catalysed by ATP phosphoribosyltransferase: hisG (CH47_2116).
Step 2: 1-(5-Phospho-D-ribosyl)-ATP <=> Phosphoribosyl-AMP. 1-(5-Phospho-D-ribosyl)-ATP + H2O <=> Phosphoribosyl-AMP + Diphosphate (R04035, EC 3.6.1.31). Catalysed by phosphoribosyl-AMP cyclohydrolase / phosphoribosyl-ATP pyrophosphohydrolase: hisE (CH47_2123).
Step 3: Phosphoribosyl-AMP <=> 5-(5-Phospho-D-ribosylaminoformimino)-1-(5-phosphoribosyl)-imidazole-4-carboxamide. Phosphoribosyl-AMP + H2O <=> 5-(5-Phospho-D-ribosylaminoformimino)-1-(5-phosphoribosyl)-imidazole-4-carboxamide (R04037, EC 3.5.4.19). Catalysed by phosphoribosyl-AMP cyclohydrolase / phosphoribosyl-ATP pyrophosphohydrolase: hisE.
Step 4: 5-(5-Phospho-D-ribosylaminoformimino)-1-(5-phosphoribosyl)-imidazole-4-carboxamide <=> N-(5'-Phospho-D-1'-ribulosylformimino)-5-amino-1-(5''-phospho-D-ribosyl)-4-imidazolecarboxamide (R04640, EC 5.3.1.16). Catalysed by phosphoribosylformimino-5-aminoimidazole carboxamide ribotide isomerase: hisA (CH47_2121).
Step 5: N-(5'-Phospho-D-1'-ribulosylformimino)-5-amino-1-(5''-phospho-D-ribosyl)-4-imidazolecarboxamide <=> D-erythro-1-(Imidazol-4-yl)glycerol 3-phosphate. N-(5'-Phospho-D-1'-ribulosylformimino)-5-amino-1-(5''-phospho-D-ribosyl)-4-imidazolecarboxamide + L-Glutamine <=> D-erythro-1-(Imidazol-4-yl)glycerol 3-phosphate + 1-(5'-Phosphoribosyl)-5-amino-4-imidazolecarboxamide + L-Glutamate (R04558, EC 4.3.2.10). Catalysed by imidazole glycerol-phosphate synthase subunit HisF: hisF (CH47_2122); imidazole glycerol-phosphate synthase subunit HisH: hisH (CH47_2120).
Step 6: D-erythro-1-(Imidazol-4-yl)glycerol 3-phosphate <=> 3-(Imidazol-4-yl)-2-oxopropyl phosphate. D-erythro-1-(Imidazol-4-yl)glycerol 3-phosphate <=> 3-(Imidazol-4-yl)-2-oxopropyl phosphate + H2O (R03457, EC 4.2.1.19). Catalysed by imidazoleglycerol-phosphate dehydratase / histidinol-phosphatase: hisB (CH47_2119).
Step 7: 3-(Imidazol-4-yl)-2-oxopropyl phosphate <=> L-Histidinol phosphate. L-Histidinol phosphate + 2-Oxoglutarate <=> 3-(Imidazol-4-yl)-2-oxopropyl phosphate + L-Glutamate (R03243, EC 2.6.1.9). Catalysed by histidinol-phosphate aminotransferase: hisC (CH47_2118), CH47_2689.
Step 8: L-Histidinol phosphate <=> L-Histidinol. L-Histidinol phosphate + H2O <=> L-Histidinol + Orthophosphate (R03013, EC 3.1.3.15). Catalysed by imidazoleglycerol-phosphate dehydratase / histidinol-phosphatase: hisB; histidinol-phosphatase: CH47_881.
Step 9: L-Histidinol <=> L-Histidinal. L-Histidinol + NAD+ <=> L-Histidinal + NADH + H+ (R03012, EC 1.1.1.23). Catalysed by histidinol dehydrogenase: hisD (CH47_2117).
Step 10: L-Histidinal <=> L-Histidine. L-Histidinal + H2O + NAD+ <=> L-Histidine + NADH + H+ (R01163, EC 1.1.1.23). Catalysed by histidinol dehydrogenase: hisD.

KDO2-lipid A biosynthesis, Raetz pathway, LpxL-LpxM type (module M00060, complete in this genome):
Step 1: UDP-N-acetyl-alpha-D-glucosamine <=> UDP-3-O-(3-hydroxytetradecanoyl)-N-acetylglucosamine. (3R)-3-Hydroxytetradecanoyl-[acyl-carrier protein] + UDP-N-acetyl-alpha-D-glucosamine <=> Acyl-carrier protein + UDP-3-O-(3-hydroxytetradecanoyl)-N-acetylglucosamine (R04567, EC 2.3.1.129). Catalysed by UDP-N-acetylglucosamine acyltransferase: lpxA (CH47_1712), lpxA (CH47_271).
Step 2: UDP-3-O-(3-hydroxytetradecanoyl)-N-acetylglucosamine <=> UDP-3-O-(3-hydroxytetradecanoyl)-D-glucosamine. UDP-3-O-(3-hydroxytetradecanoyl)-N-acetylglucosamine + H2O <=> UDP-3-O-(3-hydroxytetradecanoyl)-D-glucosamine + Acetate (R04587, EC 3.5.1.108). Catalysed by UDP-3-O-[3-hydroxymyristoyl] N-acetylglucosamine deacetylase: lpxC (CH47_2803).
Step 3: UDP-3-O-(3-hydroxytetradecanoyl)-D-glucosamine <=> UDP-2,3-bis(3-hydroxytetradecanoyl)glucosamine. UDP-3-O-(3-hydroxytetradecanoyl)-D-glucosamine + (3R)-3-Hydroxytetradecanoyl-[acyl-carrier protein] <=> UDP-2,3-bis(3-hydroxytetradecanoyl)glucosamine + Acyl-carrier protein (R04550, EC 2.3.1.191). Catalysed by UDP-3-O-[3-hydroxymyristoyl] glucosamine N-acyltransferase: lpxD (CH47_269).
Step 4: UDP-2,3-bis(3-hydroxytetradecanoyl)glucosamine <=> Lipid X. UDP-2,3-bis(3-hydroxytetradecanoyl)glucosamine + H2O <=> UMP + Lipid X (R04549, EC 3.6.1.54). Catalysed by UDP-2,3-diacylglucosamine hydrolase: lpxH (CH47_2426).
Step 5: UDP-2,3-bis(3-hydroxytetradecanoyl)glucosamine + Lipid X <=> Lipid A disaccharide. UDP-2,3-bis(3-hydroxytetradecanoyl)glucosamine + Lipid X <=> UDP + Lipid A disaccharide (R04606, EC 2.4.1.182). Catalysed by lipid-A-disaccharide synthase: lpxB (CH47_272).
Step 6: Lipid A disaccharide <=> 2,3,2'3'-Tetrakis(3-hydroxytetradecanoyl)-D-glucosaminyl-1,6-beta-D-glucosamine 1,4'-bisphosphate. ATP + Lipid A disaccharide <=> ADP + 2,3,2'3'-Tetrakis(3-hydroxytetradecanoyl)-D-glucosaminyl-1,6-beta-D-glucosamine 1,4'-bisphosphate (R04657, EC 2.7.1.130). Catalysed by tetraacyldisaccharide 4'-kinase: lpxK (CH47_993).
Step 7: 2,3,2'3'-Tetrakis(3-hydroxytetradecanoyl)-D-glucosaminyl-1,6-beta-D-glucosamine 1,4'-bisphosphate <=> 3-Deoxy-D-manno-octulosonyl-lipid IV(A). 2,3,2'3'-Tetrakis(3-hydroxytetradecanoyl)-D-glucosaminyl-1,6-beta-D-glucosamine 1,4'-bisphosphate + CMP-3-deoxy-D-manno-octulosonate <=> 3-Deoxy-D-manno-octulosonyl-lipid IV(A) + CMP (R04658, EC 2.4.99.12). Catalysed by 3-deoxy-D-manno-octulosonic-acid transferase: CH47_3427.
Step 8: 3-Deoxy-D-manno-octulosonyl-lipid IV(A) <=> KDO2-lipid IVA. 3-Deoxy-D-manno-octulosonyl-lipid IV(A) + CMP-3-deoxy-D-manno-octulosonate <=> KDO2-lipid IVA + CMP (R05074, EC 2.4.99.13). Catalysed by 3-deoxy-D-manno-octulosonic-acid transferase: CH47_3427.
Step 9: KDO2-lipid IVA <=> Lauroyl-KDO2-lipid IV(A). Dodecanoyl-[acyl-carrier protein] + KDO2-lipid IVA <=> Lauroyl-KDO2-lipid IV(A) + Acyl-carrier protein (R05146, EC 2.3.1.241). Catalysed by Kdo2-lipid IVA lauroyltransferase/acyltransferase: htrB (CH47_1058).
Step 10: Lauroyl-KDO2-lipid IV(A) <=> KDO2-lipid A. Tetradecanoyl-[acp] + Lauroyl-KDO2-lipid IV(A) <=> KDO2-lipid A + Acyl-carrier protein (R05075, EC 2.3.1.243). Catalysed by lauroyl-Kdo2-lipid IVA myristoyltransferase: msbB (CH47_1739).

Glycolysis (Embden-Meyerhof pathway), glucose => pyruvate (module M00001, complete in this genome):
Step 1: alpha-D-Glucose <=> alpha-D-Glucose 6-phosphate. ATP + alpha-D-Glucose <=> ADP + alpha-D-Glucose 6-phosphate (R01786, EC 2.7.1.2). Catalysed by glucokinase: glk (CH47_626).
Step 2: alpha-D-Glucose 6-phosphate <=> D-Fructose 6-phosphate. Reaction R13199 (pgi), as in step 9 of module M00004.
Step 3: D-Fructose 6-phosphate <=> D-Fructose 1,6-bisphosphate. ATP + D-Fructose 6-phosphate <=> ADP + D-Fructose 1,6-bisphosphate (R00756, EC 2.7.1.11). Catalysed by 6-phosphofructokinase 1: pfkA (CH47_3407).
Step 4: D-Fructose 1,6-bisphosphate <=> Glycerone phosphate + D-Glyceraldehyde 3-phosphate (R01068, EC 4.1.2.13). Catalysed by fructose-bisphosphate aldolase, class II: fbaA (CH47_145).
Step 5: Glycerone phosphate <=> D-Glyceraldehyde 3-phosphate. D-Glyceraldehyde 3-phosphate <=> Glycerone phosphate (R01015, EC 5.3.1.1). Catalysed by triosephosphate isomerase (TIM): tpiA (CH47_3405).
Step 6: D-Glyceraldehyde 3-phosphate <=> 3-Phospho-D-glyceroyl phosphate. D-Glyceraldehyde 3-phosphate + Orthophosphate + NAD+ <=> 3-Phospho-D-glyceroyl phosphate + NADH + H+ (R01061, EC 1.2.1.12). Catalysed by glyceraldehyde 3-phosphate dehydrogenase (phosphorylating): gap (CH47_1692).
Step 7: 3-Phospho-D-glyceroyl phosphate <=> 3-Phospho-D-glycerate. ATP + 3-Phospho-D-glycerate <=> ADP + 3-Phospho-D-glyceroyl phosphate (R01512, EC 2.7.2.3). Catalysed by phosphoglycerate kinase: pgk (CH47_144).
Step 8: 3-Phospho-D-glycerate <=> 2-Phospho-D-glycerate. 2-Phospho-D-glycerate <=> 3-Phospho-D-glycerate (R01518, EC 5.4.2.11, 5.4.2.12). Catalysed by 2,3-bisphosphoglycerate-dependent phosphoglycerate mutase: gpmA (CH47_2280); 2,3-bisphosphoglycerate-independent phosphoglycerate mutase: gpmI (CH47_3419); 2,3-bisphosphoglycerate-dependent phosphoglycerate mutase: CH47_2883.
Step 9: 2-Phospho-D-glycerate <=> Phosphoenolpyruvate. 2-Phospho-D-glycerate <=> Phosphoenolpyruvate + H2O (R00658, EC 4.2.1.11). Catalysed by enolase 1/2/3: eno (CH47_2738).
Step 10: Phosphoenolpyruvate <=> Pyruvate. ATP + Pyruvate <=> ADP + Phosphoenolpyruvate (R00200, EC 2.7.1.40). Catalysed by pyruvate kinase: pyk (CH47_1600), pyk (CH47_1738).

Lysine biosynthesis, succinyl-DAP pathway, aspartate => lysine (module M00016, complete in this genome):
Step 1: L-Aspartate <=> 4-Phospho-L-aspartate. ATP + L-Aspartate <=> ADP + 4-Phospho-L-aspartate (R00480, EC 2.7.2.4). Catalysed by aspartate kinase: CH47_3865; bifunctional aspartokinase / homoserine dehydrogenase 1: thrA (CH47_2880); bifunctional aspartokinase / homoserine dehydrogenase 2: metL (CH47_3386).
Step 2: 4-Phospho-L-aspartate <=> L-Aspartate 4-semialdehyde. L-Aspartate 4-semialdehyde + Orthophosphate + NADP+ <=> 4-Phospho-L-aspartate + NADPH + H+ (R02291, EC 1.2.1.11). Catalysed by aspartate-semialdehyde dehydrogenase: asd (CH47_3714).
Step 3: L-Aspartate 4-semialdehyde <=> (2S,4S)-4-Hydroxy-2,3,4,5-tetrahydrodipicolinate. L-Aspartate 4-semialdehyde + Pyruvate <=> (2S,4S)-4-Hydroxy-2,3,4,5-tetrahydrodipicolinate + H2O (R10147, EC 4.3.3.7). Catalysed by 4-hydroxy-tetrahydrodipicolinate synthase: dapA (CH47_552).
Step 4: (2S,4S)-4-Hydroxy-2,3,4,5-tetrahydrodipicolinate <=> 2,3,4,5-Tetrahydrodipicolinate. 2,3,4,5-Tetrahydrodipicolinate + NAD+ + H2O <=> (2S,4S)-4-Hydroxy-2,3,4,5-tetrahydrodipicolinate + NADH + H+ (R04198, EC 1.17.1.8). Catalysed by 4-hydroxy-tetrahydrodipicolinate reductase: dapB (CH47_2861). Alternatively: 2,3,4,5-Tetrahydrodipicolinate + NADP+ + H2O <=> (2S,4S)-4-Hydroxy-2,3,4,5-tetrahydrodipicolinate + NADPH + H+ (R04199, EC 1.17.1.8). Catalysed by 4-hydroxy-tetrahydrodipicolinate reductase: dapB.
Step 5: 2,3,4,5-Tetrahydrodipicolinate <=> N-Succinyl-2-L-amino-6-oxoheptanedioate. Succinyl-CoA + 2,3,4,5-Tetrahydrodipicolinate + H2O <=> CoA + N-Succinyl-2-L-amino-6-oxoheptanedioate (R04365, EC 2.3.1.117). Catalysed by 2,3,4,5-tetrahydropyridine-2,6-dicarboxylate N-succinyltransferase: dapD (CH47_256).
Step 6: N-Succinyl-2-L-amino-6-oxoheptanedioate <=> N-Succinyl-LL-2,6-diaminoheptanedioate. N-Succinyl-LL-2,6-diaminoheptanedioate + 2-Oxoglutarate <=> N-Succinyl-2-L-amino-6-oxoheptanedioate + L-Glutamate (R04475, EC 2.6.1.17). Catalysed by acetylornithine/N-succinyldiaminopimelate aminotransferase: argD (CH47_3775).
Step 7: N-Succinyl-LL-2,6-diaminoheptanedioate <=> LL-2,6-Diaminoheptanedioate. N-Succinyl-LL-2,6-diaminoheptanedioate + H2O <=> Succinate + LL-2,6-Diaminoheptanedioate (R02734, EC 3.5.1.18). Catalysed by succinyl-diaminopimelate desuccinylase: dapE (CH47_561).
Step 8: LL-2,6-Diaminoheptanedioate <=> meso-2,6-Diaminoheptanedioate (R02735, EC 5.1.1.7). Catalysed by diaminopimelate epimerase: dapF (CH47_3291).
Step 9: meso-2,6-Diaminoheptanedioate <=> L-Lysine. meso-2,6-Diaminoheptanedioate <=> L-Lysine + CO2 (R00451, EC 4.1.1.20). Catalysed by diaminopimelate decarboxylase: lysA (CH47_214).

Methionine biosynthesis, aspartate => homoserine => methionine (module M00017, complete in this genome):
Step 1: L-Aspartate <=> 4-Phospho-L-aspartate. Reaction R00480 (CH47_3865, thrA, metL), as in step 1 of module M00016.
Step 2: 4-Phospho-L-aspartate <=> L-Aspartate 4-semialdehyde. Reaction R02291 (asd), as in step 2 of module M00016.
Step 3: L-Aspartate 4-semialdehyde <=> L-Homoserine. L-Homoserine + NAD+ <=> L-Aspartate 4-semialdehyde + NADH + H+ (R01773, EC 1.1.1.3). Catalysed by bifunctional aspartokinase / homoserine dehydrogenase 1: thrA; bifunctional aspartokinase / homoserine dehydrogenase 2: metL. Alternatively: L-Homoserine + NADP+ <=> L-Aspartate 4-semialdehyde + NADPH + H+ (R01775, EC 1.1.1.3). Catalysed by bifunctional aspartokinase / homoserine dehydrogenase 1: thrA; bifunctional aspartokinase / homoserine dehydrogenase 2: metL.
Step 4: L-Homoserine <=> O-Succinyl-L-homoserine. Succinyl-CoA + L-Homoserine <=> CoA + O-Succinyl-L-homoserine (R01777, EC 2.3.1.46). Catalysed by homoserine O-succinyltransferase/O-acetyltransferase: metA (CH47_3858).
Step 5: O-Succinyl-L-homoserine <=> L-Cystathionine. O-Succinyl-L-homoserine + L-Cysteine <=> L-Cystathionine + Succinate (R03260, EC 2.5.1.48). Catalysed by cystathionine gamma-synthase: metB (CH47_3387).
Step 6: From the product of step 3: L-Homoserine <=> O-Phospho-L-homoserine. ATP + L-Homoserine <=> ADP + O-Phospho-L-homoserine (R01771, EC 2.7.1.39). Catalysed by homoserine kinase: thrB (CH47_2879).
Step 7: O-Phospho-L-homoserine <=> L-Cystathionine. Reaction R13363. No gene is listed for this step.
Step 8: L-Cystathionine <=> L-Homocysteine. L-Cystathionine + H2O <=> L-Homocysteine + Ammonia + Pyruvate (R01286, EC 4.4.1.13). Catalysed by cysteine-S-conjugate beta-lyase: metC (CH47_4152); cysteine-S-conjugate beta-lyase: malY (CH47_1446).
Step 9: L-Homocysteine <=> L-Methionine. 5-Methyltetrahydrofolate + L-Homocysteine <=> Tetrahydrofolate + L-Methionine (R00946, EC 2.1.1.13). Catalysed by 5-methyltetrahydrofolate--homocysteine methyltransferase: metH (CH47_3863). Alternatively: 5-Methyltetrahydropteroyltri-L-glutamate + L-Homocysteine <=> Tetrahydropteroyltri-L-glutamate + L-Methionine (R04405, EC 2.1.1.14). Catalysed by 5-methyltetrahydropteroyltriglutamate--homocysteine methyltransferase: metE (CH47_3236).

Cobalamin biosynthesis, cobyrinate a,c-diamide => cobalamin (module M00122, complete in this genome):
Step 1: Cob(II)yrinate a,c diamide <=> Adenosyl cobyrinate a,c diamide. 2 ATP + 2 Cob(II)yrinate a,c diamide + [Reduced NADPH---hemoprotein reductase] <=> 2 Triphosphate + 2 Adenosyl cobyrinate a,c diamide + [Oxidized NADPH---hemoprotein reductase] (R12184, EC 2.5.1.17). Catalysed by cob(I)alamin adenosyltransferase: cobO (CH47_1637), cobO (CH47_3696).
Step 2: Adenosyl cobyrinate a,c diamide <=> Adenosyl cobyrinate hexaamide. Adenosyl cobyrinate a,c diamide + 4 L-Glutamine + 4 ATP + 4 H2O <=> Adenosyl cobyrinate hexaamide + 4 L-Glutamate + 4 Orthophosphate + 4 ADP (R05225, EC 6.3.5.10). Catalysed by adenosylcobyric acid synthase: cobQ (CH47_2058).
Step 3: Adenosyl cobyrinate hexaamide <=> Adenosyl cobinamide. ATP + Adenosyl cobyrinate hexaamide + (R)-1-Aminopropan-2-ol <=> ADP + Orthophosphate + Adenosyl cobinamide (R07302, EC 6.3.1.10). Catalysed by adenosylcobinamide-phosphate synthase: cobD (CH47_2073).
Step 4: Adenosyl cobinamide <=> Adenosyl cobinamide phosphate. Adenosyl cobinamide + ATP <=> Adenosyl cobinamide phosphate + ADP (R05221, EC 2.7.1.156). Catalysed by adenosylcobinamide kinase / adenosylcobinamide-phosphate guanylyltransferase: cobU (CH47_2057). Alternatively: Adenosyl cobinamide + GTP <=> Adenosyl cobinamide phosphate + GDP (R06558, EC 2.7.1.156). Catalysed by adenosylcobinamide kinase / adenosylcobinamide-phosphate guanylyltransferase: cobU.
Alternative to steps 3-4: Adenosyl cobyrinate hexaamide <=> Adenosyl cobinamide phosphate. Adenosyl cobyrinate hexaamide + D-1-Aminopropan-2-ol O-phosphate + ATP <=> Adenosyl cobinamide phosphate + ADP + Orthophosphate (R06529, EC 6.3.1.10). Catalysed by adenosylcobinamide-phosphate synthase: cobD.
Step 5: Adenosyl cobinamide phosphate <=> Adenosine-GDP-cobinamide. Adenosyl cobinamide phosphate + GTP <=> Adenosine-GDP-cobinamide + Diphosphate (R05222, EC 2.7.7.62). Catalysed by adenosylcobinamide kinase / adenosylcobinamide-phosphate guanylyltransferase: cobU.
Step 6: New starting compound: Dimethylbenzimidazole <=> N1-(5-Phospho-alpha-D-ribosyl)-5,6-dimethylbenzimidazole. Nicotinate D-ribonucleotide + Dimethylbenzimidazole <=> Nicotinate + N1-(5-Phospho-alpha-D-ribosyl)-5,6-dimethylbenzimidazole + H+ (R04148, EC 2.4.2.21). Catalysed by nicotinate-nucleotide--dimethylbenzimidazole phosphoribosyltransferase: cobT (CH47_2054).
Step 7: N1-(5-Phospho-alpha-D-ribosyl)-5,6-dimethylbenzimidazole <=> alpha-Ribazole. N1-(5-Phospho-alpha-D-ribosyl)-5,6-dimethylbenzimidazole + H2O <=> alpha-Ribazole + Orthophosphate (R04594, EC 3.1.3.73). Catalysed by alpha-ribazole phosphatase: cobC (CH47_2055).
Step 8: Adenosine-GDP-cobinamide + alpha-Ribazole <=> Cobamide coenzyme. Cobamide coenzyme + GMP <=> Adenosine-GDP-cobinamide + alpha-Ribazole (R05223, EC 2.7.8.26). Catalysed by adenosylcobinamide-GDP ribazoletransferase: cobS (CH47_2056).

Riboflavin biosynthesis, plants and bacteria, GTP => riboflavin/FMN/FAD (module M00125, complete in this genome):
Step 1: GTP <=> 2,5-Diamino-6-(5-phospho-D-ribosylamino)pyrimidin-4(3H)-one. GTP + 4 H2O <=> Formate + 2,5-Diamino-6-(5-phospho-D-ribosylamino)pyrimidin-4(3H)-one + 2 Orthophosphate (R00425, EC 3.5.4.25). Catalysed by GTP cyclohydrolase II: ribA (CH47_1403).
Step 2: 2,5-Diamino-6-(5-phospho-D-ribosylamino)pyrimidin-4(3H)-one <=> 5-Amino-6-(5'-phosphoribosylamino)uracil. 2,5-Diamino-6-(5-phospho-D-ribosylamino)pyrimidin-4(3H)-one + H2O <=> 5-Amino-6-(5'-phosphoribosylamino)uracil + Ammonia (R03459, EC 3.5.4.26). Catalysed by diaminohydroxyphosphoribosylaminopyrimidine deaminase / 5-amino-6-(5-phosphoribosylamino)uracil reductase: ribD (CH47_2533).
Step 3: 5-Amino-6-(5'-phosphoribosylamino)uracil <=> 5-Amino-6-(5'-phospho-D-ribitylamino)uracil. 5-Amino-6-(5'-phospho-D-ribitylamino)uracil + NADP+ <=> 5-Amino-6-(5'-phosphoribosylamino)uracil + NADPH + H+ (R03458, EC 1.1.1.193). Catalysed by diaminohydroxyphosphoribosylaminopyrimidine deaminase / 5-amino-6-(5-phosphoribosylamino)uracil reductase: ribD.
Step 4: 5-Amino-6-(5'-phospho-D-ribitylamino)uracil <=> 5-Amino-6-(1-D-ribitylamino)uracil. 5-Amino-6-(5'-phospho-D-ribitylamino)uracil + H2O <=> 5-Amino-6-(1-D-ribitylamino)uracil + Orthophosphate (R07280, EC 3.1.3.104). Catalysed by FMN hydrolase / 5-amino-6-(5-phospho-D-ribitylamino)uracil phosphatase: ybjI (CH47_1860); FMN hydrolase / 5-amino-6-(5-phospho-D-ribitylamino)uracil phosphatase: CH47_3288.
Step 5: New starting compound: D-Ribulose 5-phosphate <=> L-3,4-Dihydroxybutan-2-one 4-phosphate. D-Ribulose 5-phosphate <=> L-3,4-Dihydroxybutan-2-one 4-phosphate + Formate (R07281, EC 4.1.99.12). Catalysed by 3,4-dihydroxy 2-butanone 4-phosphate synthase: ribB (CH47_4130).
Step 6: 5-Amino-6-(1-D-ribitylamino)uracil + L-3,4-Dihydroxybutan-2-one 4-phosphate <=> 6,7-Dimethyl-8-(D-ribityl)lumazine. 5-Amino-6-(1-D-ribitylamino)uracil + L-3,4-Dihydroxybutan-2-one 4-phosphate <=> 6,7-Dimethyl-8-(D-ribityl)lumazine + 2 H2O + Orthophosphate (R04457, EC 2.5.1.78). Catalysed by 6,7-dimethyl-8-ribityllumazine synthase: ribH (CH47_2532).
Step 7: 6,7-Dimethyl-8-(D-ribityl)lumazine <=> Riboflavin. 2 6,7-Dimethyl-8-(D-ribityl)lumazine <=> Riboflavin + 5-Amino-6-(1-D-ribitylamino)uracil (R00066, EC 2.5.1.9). Catalysed by riboflavin synthase: ribE (CH47_1595).
Step 8: Riboflavin <=> FMN. ATP + Riboflavin <=> ADP + FMN (R00549, EC 2.7.1.26). Catalysed by riboflavin kinase / FMN adenylyltransferase: ribF (CH47_2866).
Step 9: FMN <=> FAD. ATP + FMN <=> Diphosphate + FAD (R00161, EC 2.7.7.2). Catalysed by riboflavin kinase / FMN adenylyltransferase: ribF.

Menaquinone biosynthesis, chorismate (+ polyprenyl-PP) => menaquinol (module M00116, complete in this genome):
Step 1: Chorismate <=> Isochorismate (R01717, EC 5.4.4.2). Catalysed by menaquinone-specific isochorismate synthase: menF (CH47_793).
